PHAs Metabolism in an organism or community that the file does not name
Subsystem of SRR9275015.asm1 (Gibbons-Lab/2021_microbiome_course_data), a genome-scale metabolic model of an organism or community that the file does not name. It holds 73 reactions and 1 gene.
The model file names no subsystems; reactions are grouped by the subsystem or pathway that their identifiers have in BiGG, VMH, KEGG or MetaCyc, so a group may be only a fragment of its pathway.

1. 3R  3 Hydroxyacyl CoANADP oxidoreductase
   3 oxo 4Z decenoyl CoA + H+ + NADPH <=> 3 Hydroxy 4Z decenoyl CoA + NADP+  (cytosol)

2. 3 hydroxyacyl Coa dehydratase   R  3 hydroxy  4Z  decenyl CoA
   3 Hydroxy 4Z decenoyl CoA <=> 2 trans 4 cis decadienoyl CoA + H2O  (cytosol)

3. R hydroxy phenyl acyl CoA thioesterase  C101
   3 Hydroxy 4Z decenoyl CoA + H2O => 3 Hydroxy 4Z decenic acid + CoA + H+  (cytosol)
   Genes: k141_54_39

4. R 3 Hydroxyacid Acyl CoA Synthetase  C101
   3 Hydroxy 4Z decenic acid + ATP + CoA => 3 Hydroxy 4Z decenoyl CoA + AMP + Diphosphate  (cytosol)

5. R  Hydroxyacyl CoANADP oxidoreductase
   3 oxo 5Z tetradecenyl CoA + H+ + NADPH <=> 3 hydroxy 5Z tetradecenyl CoA + NADP+  (cytosol)

6. 3 hydroxyacyl Coa dehydratase   3R  3 hydroxy  5Z  tetradecenyl CoA
   3 hydroxy 5Z tetradecenyl CoA <=> H2O + Trans cis tetradeca 2 5 dienoyl CoA  (cytosol)

7. R hydroxy acyl CoA thioesterase  C141
   3 hydroxy 5Z tetradecenyl CoA + H2O => 3 hydroxy 5Z tetradecenic acid + CoA + H+  (cytosol)
   Genes: k141_54_39

8. R 3 Hydroxyacid Acyl CoA Synthetase  C141
   3 hydroxy 5Z tetradecenic acid + ATP + CoA => 3 hydroxy 5Z tetradecenyl CoA + AMP + Diphosphate  (cytosol)

9. 3R  3 Hydroxyacyl CoANADP oxidoreductase
   3 oxoheptanoyl CoA + H+ + NADPH <=> 3 Hydroxyheptanoyl CoA + NADP+  (cytosol)

10. 3 hydroxyacyl Coa dehydratase   3R  3 hydroxyheptanoyl CoA
   3 Hydroxyheptanoyl CoA <=> H2O + Hep 2 enoyl CoA  (cytosol)

11. R hydroxy acyl CoA thioesterase  C70
   3 Hydroxyheptanoyl CoA + H2O => 3 hydroxyheptanoic acid + CoA + H+  (cytosol)
   Genes: k141_54_39

12. R 3 Hydroxyacid Acyl CoA Synthetase  C70
   3 hydroxyheptanoic acid + ATP + CoA => 3 Hydroxyheptanoyl CoA + AMP + Diphosphate  (cytosol)

13. 3R  3 Hydroxyacyl CoANADP oxidoreductase
   3 Oxononanoyl CoA + H+ + NADPH <=> 3 Hydroxynonanoyl CoA + NADP+  (cytosol)

14. 3 hydroxyacyl Coa dehydratase   3R  3 hydroxynonanoyl CoA
   3 Hydroxynonanoyl CoA <=> H2O + Nona 2 enoyl CoA  (cytosol)

15. R hydroxy acyl CoA thioesterase  C90
   3 Hydroxynonanoyl CoA + H2O => 3 hydroxynonanoic acid + CoA + H+  (cytosol)
   Genes: k141_54_39

16. R 3 Hydroxyacid Acyl CoA Synthetase  C90
   3 hydroxynonanoic acid + ATP + CoA => 3 Hydroxynonanoyl CoA + AMP + Diphosphate  (cytosol)

17. R  Hydroxyacyl CoANADP oxidoreductase
   3 Oxophenyldecanoyl CoA + H+ + NADPH <=> 3 Hydroxyphenyldecanoyl CoA + NADP+  (cytosol)

18. 3 hydroxyacyl Coa dehydratase   3R  3 hydroxyphenyldecanoyl CoA
   3 Hydroxyphenyldecanoyl CoA <=> H2O + Phenyl deca 2 enoyl CoA  (cytosol)

19. R hydroxy phenyl acyl CoA thioesterase  Phenyl C100
   3 Hydroxyphenyldecanoyl CoA + H2O => 3 Hydroxy 10 phenyldecanoic acid + CoA + H+  (cytosol)
   Genes: k141_54_39

20. R 3 Hydroxyacid Acyl CoA Synthetase  Phenyl C100
   3 Hydroxy 10 phenyldecanoic acid + ATP + CoA => 3 Hydroxyphenyldecanoyl CoA + AMP + Diphosphate  (cytosol)

21. R  Hydroxyacyl CoANADP oxidoreductase
   3 Oxophenylbutanoyl CoA + H+ + NADPH <=> 3 Hydroxyphenylbutanoyl CoA + NADP+  (cytosol)

22. 3 hydroxyacyl Coa dehydratase   3R  3 hydroxyphenylbutanoyl CoA
   3 Hydroxyphenylbutanoyl CoA <=> H2O + 4 Phenyl but 2 enoyl CoA  (cytosol)

23. R hydroxy phenyl acyl CoA thioesterase  Phenyl C40
   3 Hydroxyphenylbutanoyl CoA + H2O => 3 Hydroxyphenylbutanoic acid + CoA + H+  (cytosol)
   Genes: k141_54_39

24. R 3 Hydroxyacid Acyl CoA Synthetase  Phenyl C40
   3 Hydroxyphenylbutanoic acid + ATP + CoA => 3 Hydroxyphenylbutanoyl CoA + AMP + Diphosphate  (cytosol)

25. R  Hydroxyacyl CoANADP oxidoreductase
   3 Oxophenylpentanoyl CoA + H+ + NADPH <=> 3 Hydroxyphenylpentanoyl CoA + NADP+  (cytosol)

26. 3 hydroxyacyl Coa dehydratase   3R  3 hydroxyphenylpentanoyl CoA
   3 Hydroxyphenylpentanoyl CoA <=> H2O + Phenyl pent 2 enoyl CoA  (cytosol)

27. R hydroxy phenyl acyl CoA thioesterase  Phenyl C50
   3 Hydroxyphenylpentanoyl CoA + H2O => 3 Hydroxy 5 phenylpentanoic acic + CoA + H+  (cytosol)
   Genes: k141_54_39

28. R 3 Hydroxyacid Acyl CoA Synthetase  Phenyl C50
   3 Hydroxy 5 phenylpentanoic acic + ATP + CoA => 3 Hydroxyphenylpentanoyl CoA + AMP + Diphosphate  (cytosol)

29. R  Hydroxyacyl CoANADP oxidoreductase
   3 Oxophenylhexanoyl CoA + H+ + NADPH <=> 3 Hydroxyphenylhexanoyl CoA + NADP+  (cytosol)

30. 3 hydroxyacyl Coa dehydratase   3R  3 hydroxyphenylhexanoyl CoA
   3 Hydroxyphenylhexanoyl CoA <=> H2O + Phenyl hexa 2 enoyl CoA  (cytosol)

31. R hydroxy phenyl acyl CoA thioesterase  Phenyl C60
   3 Hydroxyphenylhexanoyl CoA + H2O => 3 Hydroxy 6 phenylhexanoic acid + CoA + H+  (cytosol)
   Genes: k141_54_39

32. R 3 Hydroxyacid Acyl CoA Synthetase  Phenyl C60
   3 Hydroxy 6 phenylhexanoic acid + ATP + CoA => 3 Hydroxyphenylhexanoyl CoA + AMP + Diphosphate  (cytosol)

33. R  Hydroxyacyl CoANADP oxidoreductase
   3 Oxophenylheptanoyl CoA + H+ + NADPH <=> 3 Hydroxyphenylheptanoyl CoA + NADP+  (cytosol)

34. 3 hydroxyacyl Coa dehydratase   3R  3 hydroxyphenylheptanoyl CoA
   3 Hydroxyphenylheptanoyl CoA <=> H2O + Phenyl hepta 2 enoyl CoA  (cytosol)

35. R hydroxy phenyl acyl CoA thioesterase  Phenyl C70
   3 Hydroxyphenylheptanoyl CoA + H2O => 3 Hydroxy 7 phenylheptanoic acid + CoA + H+  (cytosol)
   Genes: k141_54_39

36. R 3 Hydroxyacid Acyl CoA Synthetase  Phenyl C70
   3 Hydroxy 7 phenylheptanoic acid + ATP + CoA => 3 Hydroxyphenylheptanoyl CoA + AMP + Diphosphate  (cytosol)

37. R  Hydroxyacyl CoANADP oxidoreductase
   3 Oxophenyloctanoyl CoA + H+ + NADPH <=> 3 Hydroxyphenyloctanoyl CoA + NADP+  (cytosol)

38. 3 hydroxyacyl Coa dehydratase   3R  3 hydroxyphenyloctanoyl CoA
   3 Hydroxyphenyloctanoyl CoA <=> H2O + Phenyl octa 2 enoyl CoA  (cytosol)

39. R hydroxy phenyl acyl CoA thioesterase  Phenyl C80
   3 Hydroxyphenyloctanoyl CoA + H2O => 3 Hydroxy 8 phenyloctanoic acid + CoA + H+  (cytosol)
   Genes: k141_54_39

40. R 3 Hydroxyacid Acyl CoA Synthetase  Phenyl C80
   3 Hydroxy 8 phenyloctanoic acid + ATP + CoA => 3 Hydroxyphenyloctanoyl CoA + AMP + Diphosphate  (cytosol)

41. R  Hydroxyacyl CoANADP oxidoreductase
   3 Oxophenylnonanoyl CoA + H+ + NADPH <=> 3 Hydroxyphenylnonanoyl CoA + NADP+  (cytosol)

42. 3 hydroxyacyl Coa dehydratase   3R  3 hydroxyphenylnonanoyl CoA
   3 Hydroxyphenylnonanoyl CoA <=> H2O + Phenyl nona 2 enoyl CoA  (cytosol)

43. R hydroxy phenyl acyl CoA thioesterase  Phenyl C90
   3 Hydroxyphenylnonanoyl CoA + H2O => 3 Hydroxy 9 phenylnonanoic acid + CoA + H+  (cytosol)
   Genes: k141_54_39

44. R 3 Hydroxyacid Acyl CoA Synthetase  Phenyl C90
   3 Hydroxy 9 phenylnonanoic acid + ATP + CoA => 3 Hydroxyphenylnonanoyl CoA + AMP + Diphosphate  (cytosol)

45. R  Hydroxyacyl CoANADP oxidoreductase
   3 Oxo 6 acetylthiohexanoyl CoA + H+ + NADPH <=> 3 Hydroxy 6 acetylthiohexanoyl CoA + NADP+  (cytosol)

46. 3 hydroxyacyl Coa dehydratase   3R  3 hydroxy 6 acetylthiohexanoyl CoA
   3 Hydroxy 6 acetylthiohexanoyl CoA <=> 6 acetylthiohex 2 enoyl CoA + H2O  (cytosol)

47. R hydroxy acetylthio acyl CoA thioesterase  Acetylthio C60
   3 Hydroxy 6 acetylthiohexanoyl CoA + H2O => 3 Hydroxy 6acetylthiohexanoic acid + CoA + H+  (cytosol)
   Genes: k141_54_39

48. R 3 Hydroxyacid Acyl CoA Synthetase  Acetylthio C60
   3 Hydroxy 6acetylthiohexanoic acid + ATP + CoA => 3 Hydroxy 6 acetylthiohexanoyl CoA + AMP + Diphosphate  (cytosol)

49. R 3 Hydroxyacid Acyl CoA Synthetase  C100
   3 hydroxydecanoic acid + ATP + CoA => (R)-Hydroxydecanoyl-CoA + AMP + Diphosphate  (cytosol)

50. R hydroxy acyl CoA thioesterase  C100
   (R)-Hydroxydecanoyl-CoA + H2O => 3 hydroxydecanoic acid + CoA + H+  (cytosol)
   Genes: k141_54_39

51. R 3 Hydroxyacid Acyl CoA Synthetase  C120
   3 Hydroxydodecanoic acid + ATP + CoA => (R)-3-Hydroxydodecanoyl-CoA + AMP + Diphosphate  (cytosol)

52. R hydroxy acyl CoA thioesterase  C120
   (R)-3-Hydroxydodecanoyl-CoA + H2O => 3 Hydroxydodecanoic acid + CoA + H+  (cytosol)
   Genes: k141_54_39

53. R 3 Hydroxyacid Acyl CoA Synthetase  C121
   3 Hydroxydodecanoic 5 en acid + ATP + CoA => (R)-Hydroxydodecanoyl-5-en-CoA + AMP + Diphosphate  (cytosol)

54. R hydroxy acyl CoA thioesterase  C121
   (R)-Hydroxydodecanoyl-5-en-CoA + H2O => 3 Hydroxydodecanoic 5 en acid + CoA + H+  (cytosol)
   Genes: k141_54_39

55. R 3 Hydroxyacid Acyl CoA Synthetase  C121d6
   3 Hydroxydodecanoic 6 en acid + ATP + CoA => 3 hydroxy 6Z dodedecenyl CoA + AMP + Diphosphate  (cytosol)

56. R hydroxy acyl CoA thioesterase  C121d6
   3 hydroxy 6Z dodedecenyl CoA + H2O => 3 Hydroxydodecanoic 6 en acid + CoA + H+  (cytosol)
   Genes: k141_54_39

57. R 3 Hydroxyacid Acyl CoA Synthetase  C140
   3 Hydroxytetradecanoic acid + ATP + CoA => (R)-3-hydroxytetradecanoyl-coa + AMP + Diphosphate  (cytosol)

58. R hydroxy acyl CoA thioesterase  C140
   (R)-3-hydroxytetradecanoyl-coa + H2O => 3 Hydroxytetradecanoic acid + CoA + H+  (cytosol)
   Genes: k141_54_39

59. R 3 Hydroxyacid Acyl CoA Synthetase  C141
   3 hydroxy cis myristol 7 en + ATP + CoA => (R)-3-hydroxy-cis-myristol-7-eoyl-CoA + AMP + Diphosphate  (cytosol)

60. R hydroxy acyl CoA thioesterase  C141
   (R)-3-hydroxy-cis-myristol-7-eoyl-CoA + H2O => 3 hydroxy cis myristol 7 en + CoA + H+  (cytosol)
   Genes: k141_54_39

61. R 3 Hydroxyacid Acyl CoA Synthetase  C142
   3 hydroxy 5Z 8Z tetradecedienic acid + ATP + CoA => 3 hydroxy 5Z 8Z tetradecedienyl CoA + AMP + Diphosphate  (cytosol)

62. 3 hydroxyacyl Coa dehydratase   3R  3 hydroxy 5Z 8Z  tetradecedienyl CoA
   3 hydroxy 5Z 8Z tetradecedienyl CoA <=> H2O + Trans cis cis tetradec 2 5 8 trienoyl CoA  (cytosol)

63. R hydroxy acyl CoA thioesterase  C142
   3 hydroxy 5Z 8Z tetradecedienyl CoA + H2O => 3 hydroxy 5Z 8Z tetradecedienic acid + CoA + H+  (cytosol)
   Genes: k141_54_39

64. R 3 Hydroxyacid Acyl CoA Synthetase  C160
   3 Hydroxyhexadecanoic acid + ATP + CoA => 3 Hydroxyhexadecanoyl CoA + AMP + Diphosphate  (cytosol)

65. R hydroxy acyl CoA thioesterase  C160
   3 Hydroxyhexadecanoyl CoA + H2O => 3 Hydroxyhexadecanoic acid + CoA + H+  (cytosol)
   Genes: k141_54_39

66. R 3 Hydroxyacid Acyl CoA Synthetase  C50
   3 Hydroxypentanoic acid + ATP + CoA => 3 Hydroxpypentoyl CoA + AMP + Diphosphate  (cytosol)

67. R hydroxy acyl CoA thioesterase  C50
   3 Hydroxpypentoyl CoA + H2O => 3 Hydroxypentanoic acid + CoA + H+  (cytosol)
   Genes: k141_54_39

68. R 3 Hydroxyacid Acyl CoA Synthetase  C60
   3 hydroxyhexanoic acid + ATP + CoA => (R)-Hydroxyhexanoyl-CoA + AMP + Diphosphate  (cytosol)

69. R hydroxy acyl CoA thioesterase  C60
   (R)-Hydroxyhexanoyl-CoA + H2O => 3 hydroxyhexanoic acid + CoA + H+  (cytosol)
   Genes: k141_54_39

70. R 3 Hydroxyacid Acyl CoA Synthetase  C80
   3 hydroxyoctanoic acid + ATP + CoA => (R)-Hydroxyoctanoyl-CoA + AMP + Diphosphate  (cytosol)

71. R hydroxy acyl CoA thioesterase  C80
   (R)-Hydroxyoctanoyl-CoA + H2O => 3 hydroxyoctanoic acid + CoA + H+  (cytosol)
   Genes: k141_54_39

72. R 3 Hydroxyacid Acyl CoA Synthetase  Acetylthio C40
   3 Hydroxy 4 acetylthiobutanoic acid + ATP + CoA => 3 Hydroxy 4 acetylthiobutanyl CoA + AMP + Diphosphate  (cytosol)

73. R hydroxy acetylthio acyl CoA thioesterase  Acetylthio C40
   3 Hydroxy 4 acetylthiobutanyl CoA + H2O => 3 Hydroxy 4 acetylthiobutanoic acid + CoA + H+  (cytosol)
   Genes: k141_54_39